GCA_000828055.2 (dienerlab/2026_strain_course): poly(ribitol phosphate) wall teichoic acid biosynthesis I (B. subtilis)
Organism: an organism or community that the file does not name
5 reactions and 19 genes.

- H2O + ATP → Phosphate + H+ + ADP in the cytosol. ATP phosphohydrolase (protein-secreting) (EC 7.6.2.2), encoded by CP010523_2_5075 or CP010523_2_1892 or CP010523_2_2116 or CP010523_2_2295 or CP010523_2_299 or CP010523_2_3072 or CP010523_2_3243 or CP010523_2_3488 or CP010523_2_3606 or CP010523_2_3956 or CP010523_2_3970 or CP010523_2_3971 or CP010523_2_4566 or CP010523_2_4782 or CP010523_2_4816 or CP010523_2_5084 or CP010523_2_853.
- H2O + UDP-N-acetylglucosamine → UDP + N-Acetyl-D-mannosamine in the cytosol. UDP-N-acetyl-D-glucosamine 2-epimerase (EC 5.1.3.14), encoded by CP010523_2_4935.
- UDP-N-acetylglucosamine ⇌ UDP-N-acetyl-D-mannosamine in the cytosol. UDP-N-acetyl-D-glucosamine 2-epimerase (EC 5.1.3.14), encoded by CP010523_2_4935.
- H2O + UDP-N-acetyl-D-mannosamine → UDP + N-Acetyl-D-mannosamine in the cytosol. N-acetyl-D-mannosamine N-acetylmannosaminohydrolase (EC 5.1.3.14), encoded by CP010523_2_4935.
- UDP-N-acetylglucosamine + Undecaprenylphosphate ⇌ UMP + Undecaprenyl diphospho N-acetyl-glucosamine in the cytosol. UDP-N-acetyl-D-glucosamine:undecaprenyl-phosphate N-acetyl-D-glucosamine phosphotransferase (EC 2.7.8.33), encoded by CP010523_2_4937.

Genes: CP010523_2_5075, CP010523_2_1892, CP010523_2_2116, CP010523_2_2295, CP010523_2_299, CP010523_2_3072, CP010523_2_3243, CP010523_2_3488, CP010523_2_3606, CP010523_2_3956, CP010523_2_3970, CP010523_2_3971, CP010523_2_4566, CP010523_2_4782, CP010523_2_4816, CP010523_2_5084, CP010523_2_853, CP010523_2_4935, CP010523_2_4937